AGORA2 Streptococcus mutans NLML1: Plant polysaccharide degradation
Organism: Streptococcus mutans NLML1
8 reactions and 2 genes.

- Apigenin 7-O-beta-D-glucoside + UDP-apiose <-> Apigenin 7-O-[beta-D-apiosyl-(1->2)-beta-D-glucoside] + H+ + UDP in the cytosol. UDP-apiose:apigenin 7-O-beta-D-glucoside 2-O-beta-D-apiofuranosyltransferase, encoded by SMU89_RS00690.
- 29 H2O + Chicory inulin -> 29 D-Fructose + D-glucose in the cytosol. Inulin degradation by beta-2->1-fructanase, no gene assigned.
- 2 H2O + Kestose (2 fru, 1 glc inulin-type fructo-oligosaccharide) -> 2 D-Fructose + D-glucose in the extracellular space. Beta-2-1 fructan degradation, extracellular (EC 3.2.1.65), no gene assigned.
- 4 H2O + Kestopentaose (4 fru, 1 glc inulin-type fructo-oligosaccharide) -> 4 D-Fructose + D-glucose in the extracellular space. Beta-2-1 fructan degradation, extracellular (EC 3.2.1.65), no gene assigned.
- 3 H2O + Kestotetraose (3 fru, 1 glc inulin-type fructo-oligosaccharide) -> 3 D-Fructose + D-glucose in the extracellular space. Beta-2-1 fructan degradation, extracellular (EC 3.2.1.65), no gene assigned.
- H2O + Raffinose -> D-Fructose + Melibiose in the cytosol. raffinose hydrolyzing enzyme (EC 3.2.1.26), encoded by SMU89_RS04570.
- H2O + Melibiose -> D-Galactose + D-glucose in the cytosol. a-galactosidase (melibiose) (EC 3.2.1.22), no gene assigned.
- H2O + Sucrose -> D-Fructose + D-glucose in the cytosol. sucrose hydrolyzing enzyme (EC 3.2.1.26), no gene assigned.